KBase model GCF_001586195.1: Citric Acid Cycle
Organism: Solibacillus silvestris
3 reactions and 8 genes.
The model file names no subsystems; reactions are grouped by the subsystem or pathway that their identifiers have in BiGG, VMH, KEGG or MetaCyc, so a group may be only a fragment of its pathway.

1. fumarate reductase (rxn08528_c0), EC 1.3.99.1
   Fumarate + 2-Demethylmenaquinol 8 <-> Succinate + 2-Demethylmenaquinone 8  (cytosol)
   Genes: SOLI23_RS12000 or (SOLI23_RS19570 and SOLI23_RS19645 and SOLI23_RS12005 and SOLI23_RS19660 and SOLI23_RS14055) or (SOLI23_RS11995 and SOLI23_RS12000)

2. fumarate reductase (rxn08527_c0), EC 1.3.99.1
   Fumarate + Menaquinol 8 <-> Succinate + Menaquinone 8  (cytosol)
   Genes: SOLI23_RS12000 or (SOLI23_RS19570 and SOLI23_RS19645 and SOLI23_RS12005 and SOLI23_RS19660 and SOLI23_RS14055) or (SOLI23_RS11995 and SOLI23_RS12000)

3. Malate dehydrogenase (menaquinone 8 as acceptor) (rxn08901_c0), EC 1.1.99.16
   L-Malate + Menaquinone 8 -> Oxaloacetate + Menaquinol 8  (cytosol)
   Genes: SOLI23_RS17990